Threonine and Lysine Metabolism in an organism or community that the file does not name
Subsystem of 166 (SBRG/bigg_models), a genome-scale metabolic model of an organism or community that the file does not name. It holds 19 reactions and 20 genes.

1. Aspartate kinase, EC 2.7.2.4
   L-Aspartate + ATP <=> ADP + 4-Phospho-L-aspartate  (cytosol)
   Genes: UM146_22785 or UM146_19940 or UM146_20235

2. Aspartate-semialdehyde dehydrogenase, EC 1.2.1.11
   NADP+ + Phosphate + L-Aspartate 4-semialdehyde <=> H+ + 4-Phospho-L-aspartate + NADPH  (cytosol)
   Genes: UM146_17270

3. L-allo-threonine dehydrogenase, EC 1.1.1.381
   NADP+ + L-Allo-threonine <=> H+ + NADPH + L-2-Amino-3-oxobutanoate  (cytosol)
   Genes: UM146_09295

4. L-2-amino-3-oxobutanoate decarboxylation (spontaneous), EC 1.1.1.381
   H+ + L-2-Amino-3-oxobutanoate => Aminoacetone + CO2  (cytosol)
   Genes: none (spontaneous)

5. Aminopropanol dehydrogenase reversible, EC 1.1.1.75, 2.3.1.37
   H+ + NADH + Aminoacetone <=> NAD+ + 1-Aminopropan-2-ol  (cytosol)
   Genes: UM146_19985

6. Homoserine dehydrogenase (NADPH), EC 1.1.1.3
   L-Homoserine + NADP+ <=> NADPH + L-Aspartate 4-semialdehyde + H+  (cytosol)
   Genes: UM146_19940 or UM146_22785

7. Dihydrodipicolinate synthase
   L-Aspartate 4-semialdehyde + Pyruvate => H+ + 2 H2O + 2,3-Dihydrodipicolinate  (cytosol)
   Genes: UM146_04275

8. Dihydrodipicolinate reductase (NADPH), EC 1.3.1.26
   H+ + 2,3-Dihydrodipicolinate + NADPH => NADP+ + 2,3,4,5-Tetrahydrodipicolinate  (cytosol)
   Genes: UM146_22930

9. Tetrahydrodipicolinate succinylase, EC 2.3.1.117
   Succinyl-CoA + H2O + 2,3,4,5-Tetrahydrodipicolinate => N-Succinyl-2-L-amino-6-oxoheptanedioate + CoA  (cytosol)
   Genes: UM146_23635

10. Succinyldiaminopimelate transaminase, EC 2.6.1.17
   2-Oxoglutarate + N-Succinyl-LL-2,6-diaminoheptanedioate <=> N-Succinyl-2-L-amino-6-oxoheptanedioate + L-Glutamate  (cytosol)
   Genes: UM146_16875

11. Homoserine kinase, EC 2.7.1.39
   L-Homoserine + ATP => H+ + ADP + O-Phospho-L-homoserine  (cytosol)
   Genes: UM146_22790

12. Threonine synthase, EC 4.2.3.1
   H2O + O-Phospho-L-homoserine => Phosphate + L-Threonine  (cytosol)
   Genes: UM146_22795

13. THRAi
   L-Threonine => Glycine + Acetaldehyde  (cytosol)
   Genes: UM146_03965 or UM146_13300

14. Phospho-L-threonine phosphatase (periplasmic), EC 3.1.3
   H2O + L-Threonine O-3-phosphate => L-Threonine + Phosphate  (periplasm)
   Genes: UM146_20460

15. Succinyl-diaminopimelate desuccinylase, EC 3.5.1.18
   H2O + N-Succinyl-LL-2,6-diaminoheptanedioate => LL-2,6-Diaminoheptanedioate + Succinate  (cytosol)
   Genes: UM146_04310

16. Diaminopimelate epimerase, EC 5.1.1.7
   LL-2,6-Diaminoheptanedioate <=> meso-2,6-Diaminoheptanedioate  (cytosol)
   Genes: UM146_19180

17. Diaminopimelate decarboxylase, EC 4.1.1.20
   meso-2,6-Diaminoheptanedioate + H+ => L-Lysine + CO2  (cytosol)
   Genes: UM146_02235

18. Lysine decarboxylase, EC 4.1.1.18
   H+ + L-Lysine => 1,5-Diaminopentane + CO2  (cytosol)
   Genes: UM146_23735 or UM146_20895

19. THRA2i
   L-Allo-threonine => Glycine + Acetaldehyde  (cytosol)
   Genes: UM146_03965 or UM146_13300